NT5046 (franciscozorrilla/melanie_screen_GEMs): Exchange and demand reactions
Organism: an organism or community that the file does not name
165 reactions.

Boundary reactions, extracellular space, both ways: D-Glucose; H2O; 1,3-Propanediol; H+; 2 Hydroxymethyl phenol; 2-Phosphoglycolate; L-Leucine; 3 Hydroxyphenylacetic acid; L-Alanine; Chloride; 5-Methylthio-D-ribose; 6-Phospho-D-gluconate; Dextrin; L-Arabinose; L Arabinitol; 4-Aminobutanoate; Acetaldehyde; N-Acetyl-D-glucosamine; Choline; N-Acetyl-D-mannosamine; Phosphate; Riboflavin; R Acetoin; Ammonium; Adenine; L-Malate; D-Alanyl-D-alanine; L-Asparagine; D-Alanine; L-Glutamine; L-Threonine; L-Arginine; Cys-Gly; Maltose; Maltotriose; Starch n=1200 repeat units (300 repeat units amylose, 900 repeat units amylopectin, corresponds to potatoe starch); N-Acetyl-D-glucosamine(anhydrous)N-Acetylmuramic acid; D Arabinose; Fe3+; Arbutin; L-Lysine; Ornithine; L-Ascorbate; L-Aspartate; Potassium; L-Proline; Cellobiose; Methanol; Alpha Methyl D glucoside; Beta Methylglucoside; Benzoate; Calcium; 1,5-Diaminopentane; Cellulose (n=6 repeating units); Citrate; Magnesium; Mn2+; Co2+; Zinc; Succinate; Oxalate; CO2; Carbon monoxide; Cu2+; O2; L-Glutamate; Diacetyl; Deoxycytidine; Deoxyribose; D-Galacturonate; Ethanolamine; Formaldehyde; Fe2+; Folate; D-Fructose; Fructoselysine; L-Fucose; D-Galactose; Galactomannan(n=4 repeat units mannose, alpha-1,4 man); Galactomannan(n=6 repeat units mannose, alpha-1,4 man); Galactitol; D-Glucosamine; D-Gluconate; Glucomannan (n=4 repeat units, glc beta-1,4 man); Glucomannan (n=6 repeat units, glc beta-1,4 man); Beta-1,3/1,4-glucan (Barley, n=6, Glc beta1->3,4 Glc); Beta-1,3/1,4-glucan (Barley, n=4, Glc beta1->3,4 Glc); Glycerol 3-phosphate; Glycine betaine; Glycolate; Guanine; Hydrogen sulfide; Protoheme; L-Histidine; 4-Hydroxyphenylacetate; Hydroquinone; Hypoxanthine; L-Isoleucine; Myo-Inositol; Lactose; L-Lactate; Laminaribiose; L-Lyxose; Maltoheptaose; Maltohexaose; Maltopentaose; Maltotetraose; D-Mannose; Two linked disacharide pentapeptide murein units (uncrosslinked, middle of chain); Two disacharide linked murein units, pentapeptide crosslinked tetrapeptide (A2pm->D-ala) (middle of chain); Two disacharide linked murein units, pentapeptide corsslinked tripeptide (A2pm->A2pm) (middle of chain); Three linked disacharide pentapeptide murein units (uncrosslinked, middle of chain); Three disacharide linked murein units (pentapeptide crosslinked tetrapeptide (A2pm->D-ala) tetrapeptide corsslinked tetrapeptide (A2pm->D-ala)) (middle of chain); Two disacharide linked murein units, tetrapeptide corsslinked tetrapeptide (A2pm->D-ala) (middle of chain); Three disacharide linked murein units (tetrapeptide crosslinked tetrapeptide (A2pm->D-ala) & tetrapeptide corsslinked tetrapeptide (A2pm->D-ala)) (middle of chain); Two linked disacharide pentapeptide and tetrapeptide murein units (uncrosslinked, middle of chain); Two linked disacharide tetrapeptide murein units (uncrosslinked, middle of chain); Two linked disacharide tetrapeptide and tripeptide murein units (uncrosslinked, middle of chain); Two linked disacharide pentapeptide and tripeptide murein units (uncrosslinked, middle of chain); Melibiose; L-Methionine; L Methionine S oxide; L methionine R oxide; Molybdate; Undecaprenyl-diphospho-N-acetylmuramoyl-(N-acetylglucosamine)-L-ala-D-glu-meso-2,6-diaminopimeloyl-D-ala-D-ala; Undecaprenyl diphosphate; Methanesulfonate; Nitrous oxide; NMN; Nitrite; Nitrate; L-Prolinylglycine; Psicoselysine; Putrescine; Pullulan (n=1200 repeat units, alpha-1,4 and alph-1,6 bounds); Sulfate; Urate; L-Valine; Raffinose; Spermidine; D-Ribose; L-Rhamnose; Salmochelin-S4-Fe-III; Salmochelin-S4; Salicin; D-Sorbitol; Sulfite; Sulfur; Sucrose; Tetrathionate.

Boundary reactions, extracellular space, both ways: Trehalose; Thiosulfate; Undecaprenyl phosphate; Uracil; Xanthine; Xylan (4 backbone units, 1 glcur side chain); Xylotriose; D-Xylose; Xylobiose.

Boundary reactions, cytosol, leaves the system: 4-Hydroxy-benzyl alcohol; 5'-deoxyribose; 4-hydroxy-5-methyl-3(2H)-furanone; Lipoate (protein bound); Molybdate; Siroheme.